chlorosalicylate degradation in an organism or community that the file does not name
Subsystem of MGYG000316505.gff (ParkinsonLab/ChickenGIT_modeling), a genome-scale metabolic model of an organism or community that the file does not name. It holds 3 reactions and 1 gene.

1. 3-oxoadipate:NAD+ oxidoreductase, EC 1.3.1.32
   H+ + NADH + Maleylacetate => NAD + 3-Oxoadipate  (cytosol)
   Genes: MGYG000316505_7_53212_51797

2. 3-oxoadipate:NADP+ oxidoreductase, EC 1.3.1.32
   H+ + NADPH + Maleylacetate => NADP + 3-Oxoadipate  (cytosol)
   Genes: MGYG000316505_7_53212_51797

3. maleylacetate reductase, EC 1.3.1.32
   H+ + NADH + 5-Methylmaleylacetate => NAD + 2-Methyl-3-oxoadipate  (cytosol)
   Genes: MGYG000316505_7_53212_51797